AGORA2 Escherichia coli NC101: Vitamin B2 metabolism
Organism: Escherichia coli NC101
16 reactions and 24 genes.

- D-ribulose 5-phosphate(2-) → 3,4-dihydroxy-2-butanone 4-phosphate + Formate + proton in the cytosol. 3,4-Dihydroxy-2-butanone-4-phosphate synthase (EC 4.1.99.12), encoded by 753642.3.4918_6.peg.
- 4-(1-D-Ribitylamino)-5-aminouracil + 3,4-dihydroxy-2-butanone 4-phosphate → 6,7-Dimethyl-8-(1-D-ribityl)lumazine + 2 Water + hydrogenphosphate in the cytosol. riboflavin synthase (EC 2.5.1.9), encoded by 753642.3.1221_8.peg.
- 2 6,7-Dimethyl-8-(1-D-ribityl)lumazine → 4-(1-D-Ribitylamino)-5-aminouracil + Riboflavin in the cytosol. riboflavin synthase (EC 2.5.1.9), encoded by 753642.3.3303_10.peg.
- CTP + Riboflavin ⇌ CDP + FMN + proton in the cytosol. CTP:riboflavin 5-phosphotransferase, encoded by WP_001296434.1.
- FMN + Water → hydrogenphosphate + Riboflavin in the cytosol. Acid Phosphatase (FMN) (EC 3.1.3.2), encoded by WP_000114251.1.
- ATP + Riboflavin → ADP + FMN + proton in the cytosol. Riboflavin Kinase (EC 2.7.1.26), encoded by 753642.3.3618_19_17.peg.
- ATP + FMN + proton → Flavin adenine dinucleotide oxidized + Diphosphate in the cytosol. FMN Adenylyltransferase (EC 2.7.7.2), encoded by 753642.3.3618_19_17.peg.
- FMN + proton + Nicotinamide adenine dinucleotide - reduced → Reduced FMN + Nicotinamide adenine dinucleotide in the cytosol. FMN reductase (EC 1.5.1.29), encoded by ECNC101_RS20370 or WP_001028095.1 or WP_001179443.1.
- 2,5-Diamino-6-(ribosylamino)-4-(3H)-pyrimidinone 5-phosphate + Water + proton → 5-Amino-6-(5-phosphoribosylamino)uracil + Ammonium in the cytosol. diaminohydroxyphosphoribosylaminopryrimidine deaminase (25drapp) (EC 3.5.4.26), encoded by 753642.3.1222_2_5.peg.
- 5-Amino-6-(5-phosphoribosylamino)uracil + proton + Nicotinamide adenine dinucleotide phosphate - reduced → 5-Amino-6-(5-phosphoribitylamino)uracil + Nicotinamide adenine dinucleotide phosphate in the cytosol. 5-amino-6-(5-phosphoribosylamino)uracil reductase (EC 1.1.1.193), encoded by 753642.3.1222_2_5.peg.
- 5-Amino-6-(5-phosphoribitylamino)uracil + Water → 4-(1-D-Ribitylamino)-5-aminouracil + hydrogenphosphate in the cytosol. pyrimidine phosphatase (EC 3.1.3.-), encoded by WP_001350296.1.
- 4 Fe2+ + 4 proton + O2 → 4 Fe3+ + 2 Water in the cytosol. Ferroxidase (EC 1.16.3.1), encoded by ECNC101_RS19505.
- GTP + 3 Water → 2,5-Diamino-6-hydroxy-4-(5-phosphoribosylamino)-pyrimidine + Formate + 2 proton + Diphosphate in the cytosol. GTP cyclohydrolase II (EC 3.5.4.25), encoded by 753642.3.1841.peg.
- 2,5-Diamino-6-hydroxy-4-(5-phosphoribosylamino)-pyrimidine + Water + proton → 5-Amino-6-(5-phosphoribosylamino)uracil + Ammonium in the cytosol. diaminohydroxyphosphoribosylaminopyrimidine deaminase (EC 3.5.4.26), encoded by (ECNC101_RS17780 and ECNC101_RS17780) or (ECNC101_RS22300 or WP_000012245.1).
- ATP + GTP → AMP + Guanosine 3-diphosphate 5-triphosphate + proton in the cytosol. GTP diphosphokinase (EC 2.7.6.5), encoded by ECNC101_RS21700 or ECNC101_RS03885 or WP_000226815.1.
- Water + NMN → hydrogenphosphate + N-Ribosylnicotinamide in the cytosol. 5-Nucleotidase (dTMP) (EC 3.1.3.35, 3.1.3.5, 3.1.3.89), encoded by (ECNC101_RS14615 or ECNC101_RS18110 or ECNC101_RS14610 or ECNC101_RS14620) or ECNC101_RS04730.

Genes: WP_000114251.1, 753642.3.1222_2_5.peg, 753642.3.4918_6.peg, ECNC101_RS17780, ECNC101_RS22300, WP_000012245.1, ECNC101_RS19505, 753642.3.3618_19_17.peg, ECNC101_RS20370, WP_001028095.1, WP_001179443.1, 753642.3.1841.peg, ECNC101_RS21700, ECNC101_RS03885, WP_000226815.1, ECNC101_RS14615, ECNC101_RS18110, ECNC101_RS14610, ECNC101_RS14620, ECNC101_RS04730, WP_001350296.1, WP_001296434.1, 753642.3.1221_8.peg, 753642.3.3303_10.peg